Path2Models BMID000000141082: Aflatoxin biosynthesis
Organism: Melissococcus plutonius (strain ATCC 35311 / CIP 104052 / LMG 20360 / NCIMB 702443)
1 reaction and 4 genes.
The model assigns no subsystems; reactions are grouped by the KEGG pathway of their KEGG reaction, so a group may be only a fragment of its pathway. Arrows are two-way because the pipeline did not curate directions.

1. Acetyl-CoA:carbon-dioxide ligase (ADP-forming) (MNXR358_i), EC 6.4.1.2
   H(+) + malonyl-CoA(5-) + ADP + phosphate <-> acetyl-CoA(4-) + ATP + bicarbonate  (intracellular)
   Genes: MPTP_0574 or MPTP_0576 or MPTP_0577 or MPTP_0578
   KEGG R00742